One subsystem of 699036.5 (emmamglass/PATHGENN), a genome-scale metabolic model of Clostridioides difficile CF5: 3 reactions and 1 gene.
The model file names no subsystems; reactions are grouped by the subsystem or pathway that their identifiers have in BiGG, VMH, KEGG or MetaCyc, so a group may be only a fragment of its pathway.

- Limonene + NADPH + O2 + H+ -> (-)-trans-Carveol + H2O + NADP in the cytosol. (-)-Limonene,NADPH:oxygen oxidoreductase (6-hydroxylating) (EC 1.14.13.48), encoded by ag:AAC25032.
- NADP + (-)-trans-Carveol <-> Carvol + NADPH + H+ in the cytosol. Carveol Dehydrogenase (EC 1.1.1.243), encoded by ag:AAC25032.
- NADPH + O2 + H+ + Limonene -> Perillyl alcohol + H2O + NADP in the cytosol. (-)-Limonene,NADPH:oxygen oxidoreductase (7-hydroxylating) (EC 1.14.13.49), encoded by ag:AAC25032.

Subsystem: Monoterpenoid biosynthesis